Glycolysis / Gluconeogenesis in Succinatimonas sp. CAG:777
Subsystem of 1262974.0 (lanl/friendlyNets), a genome-scale metabolic model of Succinatimonas sp. CAG:777. It holds 13 reactions and 23 genes.
The model file names no subsystems; reactions are grouped by the subsystem or pathway that their identifiers have in BiGG, VMH, KEGG or MetaCyc, so a group may be only a fragment of its pathway.

1. ATP:oxaloacetate carboxy-lyase (transphosphorylating;phosphoenolpyruvate-forming), EC 4.1.1.49
   Oxaloacetate + ATP → CO2 + Phosphoenolpyruvate + ADP  (cytosol)
   Genes: CCX91306.1

2. 2-phospho-D-glycerate hydro-lyase (phosphoenolpyruvate-forming), EC 4.2.1.11
   2-Phospho-D-glycerate ⇌ H2O + Phosphoenolpyruvate  (cytosol)
   Genes: CCX93288.1

3. D-Glyceraldehyde-3-phosphate:NAD+ oxidoreductase(phosphorylating), EC 1.2.1.12, 1.2.1.59
   NAD + Phosphate + Glyceraldehyde3-phosphate ⇌ 1,3-Bisphospho-D-glycerate + NADH + H+  (cytosol)
   Genes: CCX92908.1

4. ATP:3-phospho-D-glycerate 1-phosphotransferase, EC 2.7.2.3
   3-Phosphoglycerate + ATP ⇌ ADP + 1,3-Bisphospho-D-glycerate  (cytosol)
   Genes: CCX90124.1

5. beta-D-Glucose 6-phosphate ketol-isomerase, EC 5.3.1.9
   beta-D-Glucose 6-phosphate ⇌ D-fructose-6-phosphate  (cytosol)
   Genes: CCX91430.1

6. (S)-Lactate:NAD+ oxidoreductase, EC 1.1.1.27
   NAD + L-Lactate ⇌ NADH + Pyruvate + H+  (cytosol)
   Genes: CCX92946.1

7. ATP:pyruvate 2-O-phosphotransferase, EC 2.7.1.40
   ATP + Pyruvate → ADP + Phosphoenolpyruvate + H+  (cytosol)
   Genes: CCX90758.1

8. pyruvate:thiamin diphosphate acetaldehydetransferase (decarboxylating), EC 1.2.4.1, 2.2.1.6, 4.1.1.1
   TPP + Pyruvate + H+ → 2-Hydroxyethyl-ThPP + CO2  (cytosol)
   Genes: (CCX93245.1 or CCX93248.1) and (CCX93246.1 or CCX93249.1)

9. pyruvate:ferredoxin 2-oxidoreductase (CoA-acetylating), EC 1.2.7.-, 1.2.7.1
   CoA + Pyruvate + 2 Oxidizedferredoxin → CO2 + Acetyl-CoA + H+ + 2 Reducedferredoxin  (cytosol)
   Genes: CCX90309.1 or CCX91910.1 or CCX90311.1 or CCX91904.1 or CCX90306.1 or CCX91906.1 or CCX90307.1 or CCX91912.1

10. D-glyceraldehyde-3-phosphate aldose-ketose-isomerase, EC 5.3.1.1
   Glyceraldehyde3-phosphate ⇌ Glycerone-phosphate  (cytosol)
   Genes: CCX91014.1

11. 2-Phospho-D-glycerate 2,3-phosphomutase, EC 5.4.2.1, 5.4.2.11, 5.4.2.12
   2-Phospho-D-glycerate ⇌ 3-Phosphoglycerate  (cytosol)
   Genes: CCX91294.1

12. alpha-D-Glucose 1-phosphate 1,6-phosphomutase, EC 5.4.2.2, 5.4.2.5
   Glucose-1-phosphate ⇌ D-glucose-6-phosphate  (cytosol)
   Genes: CCX92993.1

13. D-glucose 1-epimerase, EC 5.1.3.3
   D-Glucose ⇌ beta-D-Glucose  (cytosol)
   Genes: CCX92685.1

Genes: CCX91306.1, CCX90758.1, CCX92908.1, CCX91430.1, CCX92946.1, CCX91014.1, CCX90124.1, CCX91294.1, CCX93245.1, CCX93248.1, CCX93246.1, CCX93249.1, CCX93288.1, CCX92993.1, CCX92685.1, CCX90309.1, CCX91910.1, CCX90311.1, CCX91904.1, CCX90306.1, CCX91906.1, CCX90307.1, CCX91912.1